A KEGG organism pathway
Organism: Edwardsiella piscicida C07-087 (Prokaryotes > Bacteria > Enterobacteria > Edwardsiella)
Genes are placed on KEGG's reference pathway by orthology. The organism may not use every step.

## Reaction sequence 1
1) L-Glutamate => gamma-L-Glutamyl-L-cysteine. ATP + L-Glutamate + L-Cysteine <=> ADP + Orthophosphate + gamma-L-Glutamyl-L-cysteine (R00894, EC 6.3.2.2). Catalysed by glutamate---cysteine ligase: ETAC_13745.
2) gamma-L-Glutamyl-L-cysteine => Glutathione. ATP + gamma-L-Glutamyl-L-cysteine + Glycine <=> ADP + Orthophosphate + Glutathione (R00497, EC 6.3.2.3). Catalysed by glutathione synthase: ETAC_01180.

## Further reactions
* NADPH + Glutathione disulfide => NADP+ + Glutathione. 2 Glutathione + NADP+ <=> Glutathione disulfide + NADPH + H+ (R00115, EC 1.8.1.7). Catalysed by glutathione reductase (NADPH): ETAC_16070.
* Cys-Gly => Glycine + L-Cysteine. Cys-Gly + H2O <=> L-Cysteine + Glycine (R00899, EC 3.4.11.2, 3.4.13.-). Catalysed by aminopeptidase N: pepN (ETAC_05900); dipeptidase D: ETAC_03830.
* Spermidine + Glutathione => Glutathionylspermidine. ATP + Glutathione + Spermidine <=> ADP + Orthophosphate + Glutathionylspermidine (R01917, EC 6.3.1.8). Catalysed by glutathionylspermidine amidase/synthetase: ETAC_12900.
* Glutathionylspermidine => Spermidine + Glutathione. Glutathionylspermidine + H2O <=> Glutathione + Spermidine (R01918, EC 3.5.1.78). Catalysed by glutathionylspermidine amidase/synthetase: ETAC_12900.
* RX + Glutathione => R-S-Glutathione. RX + Glutathione <=> Halide + R-S-Glutathione (R03522, EC 2.5.1.18). Catalysed by glutathione S-transferase: ETAC_07765, ETAC_11375.
* R-S-Cysteinylglycine => S-Substituted L-cysteine + Glycine. R-S-Cysteinylglycine + H2O <=> S-Substituted L-cysteine + Glycine (R04951, EC 3.4.11.2, 3.4.13.-). Catalysed by aminopeptidase N: pepN; dipeptidase D: ETAC_03830.
* Glutathione => Glutathione disulfide. 2 Glutathione + ROOH <=> Glutathione disulfide + H2O + ROH (R12578, EC 1.11.1.27). Catalysed by glutathione-dependent peroxiredoxin: ETAC_16710.
* NADP+ => NADPH. Isocitrate + NADP+ <=> 2-Oxoglutarate + CO2 + NADPH + H+ (R00267, EC 1.1.1.42). Catalysed by isocitrate dehydrogenase: ETAC_09740.
* NADP+ => NADPH. 6-Phospho-D-gluconate + NADP+ <=> D-Ribulose 5-phosphate + CO2 + NADPH + H+ (R01528, EC 1.1.1.44). Catalysed by 6-phosphogluconate dehydrogenase: ETAC_05770.
* NADP+ => NADPH. beta-D-Glucose 6-phosphate + NADP+ <=> D-Glucono-1,5-lactone 6-phosphate + NADPH + H+ (R02736, EC 1.1.1.363, 1.1.1.49). Catalysed by glucose-6-phosphate 1-dehydrogenase: ETAC_06810.
* L-Ornithine => Putrescine. L-Ornithine <=> Putrescine + CO2 (R00670, EC 4.1.1.17). Catalysed by ornithine decarboxylase: ETAC_01085.

## Other genes on the map
* ETAC_14770: multifunctional aminopeptidase
* ETAC_13530: aminopeptidase
* [EC:3.4.13.-]

The pathway described above: Glutathione metabolism - Edwardsiella piscicida C07-087
KEGG pathway etc00480
Class: Metabolism > Metabolism of other amino acids

## Modules complete in this genome
* Glutathione biosynthesis, glutamate => glutathione (M00118)
